Beta oxidation of di-unsaturated fatty acids (n-6) (mitochondrial) in Homo sapiens
Subsystem of blankName (saracardoso/Metabolic_Models), a genome-scale metabolic model of Homo sapiens. It holds 19 reactions and 16 genes.

reaction | equation | compartment | EC | gene rule | PMID
MAR03275 | FAD + linoleoyl-CoA → FADH2 + trans,cis,cis-2,9,12-octadecatrienoyl-CoA | mitochondria | 1.3.8.7, 1.3.8.8, 1.3.8.9, 1.3.99.- | ACADVL or ACADL or ACADM or ACAD9 | 8973539, 10407780, 11356167
MAR03277 | H2O + trans,cis,cis-2,9,12-octadecatrienoyl-CoA → (3S)-3-hydroxylinoleoyl-CoA | mitochondria | 4.2.1.17 | HADHA and EHHADH and ECHS1 | 9920399, 10407780, 7923814, 9568246
MAR03278 | (3S)-3-hydroxylinoleoyl-CoA + NAD+ → 3-oxolinoleoyl-CoA + H+ + NADH | mitochondria | 1.1.1.35, 1.1.1.211 | HSD17B10 and HADHA and HADH | 7846063
MAR03279 | 3-oxolinoleoyl-CoA + CoA → acetyl-CoA + cis,cis-palmito-7,10-dienoyl-CoA | mitochondria | 2.3.1.16, 1.1.1.211 | HADHA and HADHB and ACAA2 | 10407780, 9920399, 7923814, 9568246
MAR03280 | cis,cis-palmito-7,10-dienoyl-CoA + FAD → FADH2 + trans,cis,cis-2,7,10-hexadecatrienoyl-CoA | mitochondria | 1.3.8.7, 1.3.8.8, 1.3.8.9, 1.3.99.- | ACADVL or ACADL or ACADM or ACAD9 | 8973539, 10407780, 11356167
MAR03281 | H2O + trans,cis,cis-2,7,10-hexadecatrienoyl-CoA → (3S)-3-hydroxy-cis,cis-palmito-7,10-dienoyl-CoA | mitochondria | 4.2.1.17 | HADHA and EHHADH and ECHS1 | 9920399, 9568246, 7923814, 10407780, 7775433, 10407780
MAR03282 | (3S)-3-hydroxy-cis,cis-palmito-7,10-dienoyl-CoA + NAD+ → 3-oxo-cis,cis-7,10-hexadecadienoyl-CoA + H+ + NADH | mitochondria | 1.1.1.35, 1.1.1.211 | HSD17B10 and HADHA and HADH | 10407780, 7775433
MAR03283 | 3-oxo-cis,cis-7,10-hexadecadienoyl-CoA + CoA → acetyl-CoA + cis,cis-myristo-5,8-dienoyl-CoA | mitochondria | 2.3.1.16, 1.1.1.211 | HADHA and HADHB and ACAA2 | 10407780, 9568246, 7923814, 9920399, 7775433, 10407780
MAR03284 | cis,cis-myristo-5,8-dienoyl-CoA + FAD → FADH2 + trans-2-cis,cis-5,8-tetradecatrienoyl-CoA | mitochondria | 1.3.8.7, 1.3.8.8, 1.3.8.9, 1.3.99.- | ACADVL or ACADL or ACADM or ACAD9 | 8973539, 10407780, 11356167
MAR03285 | H2O + trans-2-cis,cis-5,8-tetradecatrienoyl-CoA → 3(S)-hydroxy-(5Z,8Z)-tetradecadienoyl-CoA | mitochondria | 4.2.1.17 | HADHA and EHHADH and ECHS1 | -
MAR03286 | 3(S)-hydroxy-(5Z,8Z)-tetradecadienoyl-CoA + NAD+ → 3-oxo-cis,cis-5,8-tetradecadienoyl-CoA + H+ + NADH | mitochondria | 1.1.1.35, 1.1.1.211 | HSD17B10 and HADHA and HADH | -
MAR03287 | 3-oxo-cis,cis-5,8-tetradecadienoyl-CoA + CoA → acetyl-CoA + cis,cis-3,6-dodecadienoyl-CoA | mitochondria | 2.3.1.16, 1.1.1.211 | HADHA and HADHB and ACAA2 | -
MAR03288 | cis,cis-3,6-dodecadienoyl-CoA → trans,cis-lauro-2,6-dienoyl-CoA | mitochondria | 5.3.3.8, 5.3.3.- | ECH1 or ECI1 or ECI2 or EHHADH | 10407780
MAR03290 | H2O + trans,cis-lauro-2,6-dienoyl-CoA → (3S)-3-hydroxydodec-cis-6-enoyl-CoA | mitochondria | 4.2.1.17 | HADHA and EHHADH and ECHS1 | 9920399, 10407780, 7923814, 9568246
MAR03292 | (3S)-3-hydroxydodec-cis-6-enoyl-CoA + NAD+ → 3-oxolaur-6-cis-enoyl-CoA + H+ + NADH | mitochondria | 1.1.1.35, 1.1.1.211 | HSD17B10 and HADHA and HADH | -
MAR03293 | 3-oxolaur-6-cis-enoyl-CoA + CoA → 4-cis-decenoyl-CoA + acetyl-CoA | mitochondria | 2.3.1.16, 1.1.1.211 | HADHA and HADHB and ACAA2 | 7923814, 9920399, 10407780, 9568246
MAR03294 | 4-cis-decenoyl-CoA + FAD → 2-trans-4-cis-decadienoyl-CoA + FADH2 | mitochondria | 1.3.8.7, 1.3.8.8, 1.3.8.9, 1.3.99.- | ACADVL or ACADL or ACADM or ACAD9 | 8973539, 10407780, 11356167
MAR03296 | 2-trans-4-cis-decadienoyl-CoA + H+ + NADH → NAD+ + trans-3-decenoyl-CoA | mitochondria | 1.3.1.34 | DECR1 or DECR2 | 7775433, 11356164
MAR03298 | (2E)-decenoyl-CoA ⇌ trans-3-decenoyl-CoA | mitochondria | 5.3.3.8 | ECI1 or ECI2 | 11356164, 7775433

Genes: ACADVL, ACADL, ACADM, ACAD9, HADHA, EHHADH, ECHS1, HSD17B10, HADH, HADHB, ACAA2, ECH1, ECI1, ECI2, DECR1, DECR2